A KEGG organism pathway
Organism: Chlamydia trachomatis RC-F/69 (Prokaryotes > Bacteria > Chlamydiota > Chlamydia)
Projected from a reference pathway through KEGG orthologs, so not all of it need apply to this organism.

Reactions:
* L-Arginine => Agmatine. L-Arginine <=> Agmatine + CO2 (R00566, EC 4.1.1.19). Catalysed by arginine decarboxylase: CTRC69_01970.
* L-erythro-4-Hydroxyglutamate => (4R)-4-Hydroxy-2-oxoglutarate. L-erythro-4-Hydroxyglutamate + 2-Oxoglutarate <=> (4R)-4-Hydroxy-2-oxoglutarate + L-Glutamate (R05052, EC 2.6.1.1). Catalysed by aspartate aminotransferase: CTRC69_03385.

This pathway is Arginine and proline metabolism - Chlamydia trachomatis RC-F/69.
KEGG pathway ctcf00330
Class: Metabolism > Amino acid metabolism
